Carbon fixation in photosynthetic organisms in Bifidobacteriaceae bacterium GH005
Subsystem of 2026092.4 (emmamglass/Gardnerella_Pangenome), a genome-scale metabolic model of Bifidobacteriaceae bacterium GH005. It holds 3 reactions and 4 genes.
The model file names no subsystems; reactions are grouped by the subsystem or pathway that their identifiers have in BiGG, VMH, KEGG or MetaCyc, so a group may be only a fragment of its pathway.
The model names genes by KEGG entries, such as gva:HMPREF0424_0902. These are probably homologs, not this organism's own genes.

reaction | equation | compartment | EC | gene rule | PMID
rxn31366_c: Transketolase, Putative | D-fructose-6-phosphate + Glyceraldehyde3-phosphate <-> D-Xylulose5-phosphate + D-Erythrose4-phosphate | cytosol | 2.2.1.1 | gva:HMPREF0424_0902 or apv:Apar_0129 | -
rxn31868_c: Sedoheptulose 1,7-Bisphosphate D-Glyceraldehyde-3-Phosphate-Lyase | Glycerone-phosphate + D-Erythrose4-phosphate <-> Sedoheptulose 1,7-bisphosphate | cytosol | 4.1.2.-, 4.1.2.13 | gva:HMPREF0424_0114 | -
rxn15060_c: D-fructose-6-phosphate D-erythrose-4-phosphate-lyase (adding phosphate, acetyl-phosphate-forming) | 6-O-phosphonato-beta-D-fructofuranose + Phosphate -> H2O + Acetylphosphate + D-Erythrose4-phosphate | cytosol | 4.1.2.22 | gvg:HMPREF0421_20576 | -

Genes: gva:HMPREF0424_0902, apv:Apar_0129, gvg:HMPREF0421_20576, gva:HMPREF0424_0114